One subsystem of AGORA2 Vibrio parahaemolyticus v110, a genome-scale metabolic model of Vibrio parahaemolyticus v110, version 2.01: 111 reactions and 27 genes.

1. 3-hydroxyacyl-CoA dehydratase (3-hydroxyisobutyryl-CoA), EC 4.2.1.17
   2-Methylprop-2-enoyl-CoA + Water => (S)-3-Hydroxyisobutyryl-CoA  (cytosol)
   Genes: (I605_RS0119685 or I605_RS0119680 or I605_RS0109455 or I605_RS0109460) or (WP_023624367.1 or WP_021450774.1 or WP_023623649.1 or I605_RS0105000 or WP_023623648.1)

2. 2-Methylprop-2-enoyl-CoA (2-Methylbut-2-enoyl-CoA), EC 4.2.1.17
   2-methylcrotonoyl-CoA(4-) + Water <=> (2S,3S)-3-hydroxy-2-methylbutanoyl-CoA(4-)  (cytosol)
   Genes: (WP_023623649.1 or WP_021450774.1 or WP_023624367.1 or WP_023623648.1 or I605_RS0105000) or (I605_RS0119685 or I605_RS0119680 or I605_RS0109455 or I605_RS0109460)

3. 3-hydroxyacyl-CoA dehydrogenase (2-Methylacetoacetyl-CoA), EC 1.1.1.35
   (2S,3S)-3-hydroxy-2-methylbutanoyl-CoA(4-) + Nicotinamide adenine dinucleotide <=> 2-methylacetoacetyl-CoA(4-) + proton + Nicotinamide adenine dinucleotide - reduced  (cytosol)
   Genes: ((I605_RS0119680 or I605_RS0109455 or I605_RS0119685 or I605_RS0109460) and I605_RS0105000) or I605_RS0105000

4. Fatty-Acid- Coenzyme A Ligase (Tetradecanoate), EC 6.2.1.3
   ATP + Coenzyme A + tetradecanoate (n-C14:0) => AMP + Diphosphate + Tetradecanoyl-CoA (n-C14:0CoA)  (cytosol)
   Genes: I605_RS0112620 or WP_023623475.1 or I605_RS0124480 or WP_023623862.1 or I605_RS0118670 or WP_005500425.1 or I605_RS0107540 or WP_005480577.1

5. C160 Fatty Acid Activation, EC 6.2.1.3
   ATP + Coenzyme A + Hexadecanoate (n-C16:0) => AMP + Palmitoyl-CoA (n-C16:0CoA) + Diphosphate  (cytosol)
   Genes: I605_RS0107540 or WP_005480577.1 or I605_RS0112620 or I605_RS0124480 or WP_023623475.1 or WP_023623862.1 or I605_RS0118670 or WP_005500425.1

6. Fatty-Acid- Coenzyme A Ligase (Hexadecenoate)
   ATP + Coenzyme A + Hexadecenoate (n-C16:1) <=> AMP + Hexadecenoyl-CoA (n-C16:1CoA) + Diphosphate  (cytosol)
   Genes: WP_005480577.1 or I605_RS0107540 or I605_RS0124480 or WP_023623475.1 or I605_RS0112620 or WP_005500425.1 or I605_RS0118670 or WP_023623862.1

7. C180 Fatty Acid Activation, EC 6.2.1.3
   ATP + Coenzyme A + octadecanoate (n-C18:0) => AMP + Diphosphate + Stearoyl-CoA (n-C18:0CoA)  (cytosol)
   Genes: I605_RS0124480 or WP_023623475.1 or I605_RS0112620 or WP_005500425.1 or I605_RS0118670 or WP_023623862.1 or I605_RS0107540 or WP_005480577.1

8. C181 Fatty Acid Activation, EC 6.2.1.3
   ATP + Coenzyme A + octadecenoate (n-C18:1) => AMP + Octadecenoyl-CoA (n-C18:1CoA) + Diphosphate  (cytosol)
   Genes: WP_005480577.1 or I605_RS0107540 or WP_005500425.1 or WP_023623862.1 or I605_RS0118670 or I605_RS0124480 or WP_023623475.1 or I605_RS0112620

9. fatty-acid--CoA ligase (ANTEISO15), EC 6.2.1.3
   ATP + Coenzyme A + Fatty acid (Anteiso-C15:0) <=> fa4coa,Anteiso-C15:0 CoA Anteisopentadecanoyl-CoA + AMP + Diphosphate  (cytosol)
   Genes: I605_RS0112620 or I605_RS0124480 or WP_023623475.1 or WP_023623862.1 or I605_RS0118670 or WP_005500425.1 or WP_005480577.1 or I605_RS0107540

10. fatty-acid--CoA ligase (ANTEISO17), EC 6.2.1.3
   ATP + Coenzyme A + Fatty acid (Anteiso-C17:0) <=> fa12coa,Anteiso-C17:0 CoA Anteisoheptadecanoyl-CoA + AMP + Diphosphate  (cytosol)
   Genes: WP_005480577.1 or I605_RS0107540 or WP_023623475.1 or I605_RS0124480 or I605_RS0112620 or WP_005500425.1 or WP_023623862.1 or I605_RS0118670

11. fatty-acid--CoA ligase (ISO14), EC 6.2.1.3
   ATP + Coenzyme A + Fatty acid (Iso-C14:0) <=> AMP + fa1coa,Iso-C14:0 CoA Isotetradecanoyl-CoA + Diphosphate  (cytosol)
   Genes: WP_023623862.1 or I605_RS0118670 or WP_005500425.1 or I605_RS0112620 or WP_023623475.1 or I605_RS0124480 or I605_RS0107540 or WP_005480577.1

12. fatty-acid--CoA ligase (ISO15), EC 6.2.1.3
   ATP + Coenzyme A + Fatty acid (Iso-C15:0) <=> AMP + fa3coa,Iso-C15:0 CoA Isopentadecanoyl-CoA + Diphosphate  (cytosol)
   Genes: I605_RS0112620 or WP_023623475.1 or I605_RS0124480 or WP_023623862.1 or I605_RS0118670 or WP_005500425.1 or I605_RS0107540 or WP_005480577.1

13. fatty-acid--CoA ligase (ISO16), EC 6.2.1.3
   ATP + Coenzyme A + Fatty acid (iso-C16:0) <=> AMP + fa6coa,Iso-C16:0 CoA Isohexadecanoyl-CoA + Diphosphate  (cytosol)
   Genes: I605_RS0107540 or WP_005480577.1 or I605_RS0112620 or WP_023623475.1 or I605_RS0124480 or WP_023623862.1 or I605_RS0118670 or WP_005500425.1

14. fatty-acid--CoA ligase (ISO17), EC 6.2.1.3
   ATP + Coenzyme A + Fatty acid (Iso-C17:0) <=> AMP + fa11coa, Iso-C17:0 CoA Isoheptadecanoyl-CoA + Diphosphate  (cytosol)
   Genes: WP_005480577.1 or I605_RS0107540 or I605_RS0112620 or WP_023623475.1 or I605_RS0124480 or I605_RS0118670 or WP_023623862.1 or WP_005500425.1

15. 3-hydroxyacyl-CoA dehydrogenase (acetoacetyl-CoA), EC 1.1.1.35
   Acetoacetyl-CoA + proton + Nicotinamide adenine dinucleotide - reduced <=> (S)-3-hydroxybutanoyl-CoA(4-) + Nicotinamide adenine dinucleotide  (cytosol)
   Genes: (I605_RS0105000 and (I605_RS0109460 or I605_RS0119685 or I605_RS0109455 or I605_RS0119680)) or I605_RS0105000

16. 3-hydroxyacyl-CoA dehydratase (3-hydroxybutanoyl-CoA), EC 4.2.1.17
   (S)-3-hydroxybutanoyl-CoA(4-) <=> crotonoyl-CoA(4-) + Water  (cytosol)
   Genes: WP_023623648.1 or I605_RS0105000 or WP_023624367.1 or WP_021450774.1 or WP_023623649.1

17. 3-hydroxyacyl-CoA dehydrogenase (3-oxohexanoyl-CoA), EC 1.1.1.35
   3-Oxohexanoyl-CoA + proton + Nicotinamide adenine dinucleotide - reduced <=> (S)-3-Hydroxyhexanoyl-CoA + Nicotinamide adenine dinucleotide  (cytosol)
   Genes: ((I605_RS0119685 or I605_RS0119680 or I605_RS0109455 or I605_RS0109460) and I605_RS0105000) or I605_RS0105000

18. 3-hydroxyacyl-CoA dehydrogenase (3-oxooctanoyl-CoA), EC 1.1.1.35
   3-Oxooctanoyl-CoA + proton + Nicotinamide adenine dinucleotide - reduced <=> (S)-3-Hydroxyoctanoyl-CoA + Nicotinamide adenine dinucleotide  (cytosol)
   Genes: (I605_RS0105000 and (I605_RS0119685 or I605_RS0119680 or I605_RS0109455 or I605_RS0109460)) or I605_RS0105000

19. 3-hydroxyacyl-CoA dehydratase (3-hydroxyoctanoyl-CoA), EC 4.2.1.17
   (S)-3-Hydroxyoctanoyl-CoA <=> Water + trans-Oct-2-enoyl-CoA  (cytosol)
   Genes: WP_023623649.1 or WP_021450774.1 or WP_023624367.1 or I605_RS0105000 or WP_023623648.1

20. 3-hydroxyacyl-CoA dehydrogenase (3-oxodecanoyl-CoA), EC 1.1.1.35
   3-Oxodecanoyl-CoA + proton + Nicotinamide adenine dinucleotide - reduced <=> (S)-3-Hydroxydecanoyl-CoA + Nicotinamide adenine dinucleotide  (cytosol)
   Genes: (I605_RS0105000 and (I605_RS0119680 or I605_RS0109455 or I605_RS0119685 or I605_RS0109460)) or I605_RS0105000

21. 3-hydroxyacyl-CoA dehydratase (3-hydroxydecanoyl-CoA), EC 4.2.1.17
   (S)-3-Hydroxydecanoyl-CoA <=> trans-Dec-2-enoyl-CoA + Water  (cytosol)
   Genes: WP_021450774.1 or WP_023623649.1 or WP_023624367.1 or I605_RS0105000 or WP_023623648.1

22. 3-hydroxyacyl-CoA dehydrogenase (3-oxododecanoyl-CoA), EC 1.1.1.35
   3-Oxododecanoyl-CoA + proton + Nicotinamide adenine dinucleotide - reduced <=> (S)-3-Hydroxydodecanoyl-CoA + Nicotinamide adenine dinucleotide  (cytosol)
   Genes: ((I605_RS0119680 or I605_RS0109455 or I605_RS0119685 or I605_RS0109460) and I605_RS0105000) or I605_RS0105000

23. 3-hydroxyacyl-CoA dehydratase (3-hydroxydodecanoyl-CoA), EC 4.2.1.17
   (S)-3-Hydroxydodecanoyl-CoA <=> trans-Dodec-2-enoyl-CoA + Water  (cytosol)
   Genes: WP_023623648.1 or I605_RS0105000 or WP_023624367.1 or WP_021450774.1 or WP_023623649.1

24. 3-hydroxyacyl-CoA dehydrogenase (3-oxotetradecanoyl-CoA), EC 1.1.1.35
   3-Oxotetradecanoyl-CoA + proton + Nicotinamide adenine dinucleotide - reduced <=> (S)-3-Hydroxytetradecanoyl-CoA + Nicotinamide adenine dinucleotide  (cytosol)
   Genes: ((I605_RS0119685 or I605_RS0109455 or I605_RS0119680 or I605_RS0109460) and I605_RS0105000) or I605_RS0105000

25. 3-hydroxyacyl-CoA dehydratase (3-hydroxytetradecanoyl-CoA), EC 4.2.1.17
   (S)-3-Hydroxytetradecanoyl-CoA <=> Water + trans-Tetradec-2-enoyl-CoA  (cytosol)
   Genes: I605_RS0105000 or WP_023623648.1 or WP_023624367.1 or WP_023623649.1 or WP_021450774.1

26. 3-hydroxyacyl-CoA dehydrogenase (3-oxohexadecanoyl-CoA), EC 1.1.1.35
   3-oxopalmitoyl-CoA(4-) + proton + Nicotinamide adenine dinucleotide - reduced <=> (S)-3-Hydroxyhexadecanoyl-CoA + Nicotinamide adenine dinucleotide  (cytosol)
   Genes: (I605_RS0105000 and (I605_RS0109460 or I605_RS0119680 or I605_RS0109455 or I605_RS0119685)) or I605_RS0105000

27. 3-hydroxyacyl-CoA dehydratase (3-hydroxyhexadecanoyl-CoA), EC 4.2.1.17
   (S)-3-Hydroxyhexadecanoyl-CoA <=> Water + trans-Hexadec-2-enoyl-CoA  (cytosol)
   Genes: WP_023623648.1 or I605_RS0105000 or WP_023624367.1 or WP_023623649.1 or WP_021450774.1

28. 3-hydroxyadipyl-CoA dehydrogenase (NADH), EC 1.1.1.35
   (3S)-3-Hydroxyadipyl-CoA + Nicotinamide adenine dinucleotide => proton + Nicotinamide adenine dinucleotide - reduced + 3-Oxoadipyl-CoA  (cytosol)
   Genes: (I605_RS0105000 and (I605_RS0109455 or I605_RS0119680 or I605_RS0119685 or I605_RS0109460)) or I605_RS0105000

29. Palmitoyl Coenzyme A Hydrolase
   docosanoylcoa + Water <=> Coenzyme A + Behenic acid + proton  (cytosol)
   Genes: I605_RS0103030 or WP_005464966.1

30. Palmitoyl Coenzyme A Hydrolase, EC 3.1.2.2
   Water + tetracosanoyl-CoA (n-C24:0CoA) <=> Coenzyme A + proton + lignocerate  (cytosol)
   Genes: I605_RS0103030 or WP_005464966.1

31. RE3237
   Water + nervonyl coenzyme A <=> Coenzyme A + proton + nervonate  (cytosol)
   Genes: WP_005464966.1 or I605_RS0103030

32. RE3238
   11-cis-eicosenoyl-CoA + Water <=> Eicosenoic acid + Coenzyme A + proton  (cytosol)
   Genes: WP_005464966.1 or I605_RS0103030

33. RE3239
   cis-13-docosenoyl-CoA + Water <=> Coenzyme A + docosenoic acid (C22:1) + proton  (cytosol)
   Genes: WP_005464966.1 or I605_RS0103030

34. Fatty Acid Synthase Polyunsaturated Fatty Acid Biosynthesis, EC 2.3.1.85
   3-Oxostearoyl-ACP + proton + Nicotinamide adenine dinucleotide phosphate - reduced => 3-Hydroxystearoyl-ACP + Nicotinamide adenine dinucleotide phosphate  (cytosol)
   Genes: WP_021449845.1

35. 10-methyl-3-hydroxy-dodecanoyl-ACP hydro-lyase, EC 4.2.1.59
   10-methyl-3-hydroxy-dodecanoyl-ACP => 10-methyl-trans-dodec-2-enoyl-ACP + Water  (cytosol)

36. 10-methyl-trans-dodec-2-enoyl-ACPNAD+ oxidoreductase (A-specific), EC 1.3.1.9
   10-methyl-trans-dodec-2-enoyl-ACP + proton + Nicotinamide adenine dinucleotide - reduced => 10-methyl-dodecanoyl-ACP + Nicotinamide adenine dinucleotide  (cytosol)

37. 10-methyl-dodecanoyl-ACPmalonyl-[acyl-carrier-protein] C-acyltransferase (decarboxylating), EC 2.3.1.41
   10-methyl-dodecanoyl-ACP + proton + Malonyl-[acyl-carrier protein] => 12-methyl-3-oxo-tetra-decanoyl-ACP + acyl carrier protein + Carbon dioxide  (cytosol)
   Genes: I605_RS0112205 and (I605_RS0108730 or I605_RS0112185)

38. 12-methyl-3-oxo-tetra-decanoyl-ACPNADP+ oxidoreductase, EC 1.1.1.100
   12-methyl-3-oxo-tetra-decanoyl-ACP + proton + Nicotinamide adenine dinucleotide phosphate - reduced <=> 12-methyl-3-hydroxy-tetra-decanoyl-ACP + Nicotinamide adenine dinucleotide phosphate  (cytosol)
   Genes: I605_RS0110275 or I605_RS0112195

39. 12-methyl-3-hydroxy-tetra-decanoyl-ACP hydro-lyase, EC 4.2.1.59
   12-methyl-3-hydroxy-tetra-decanoyl-ACP => 12-methyl-trans-tetra-dec-2-enoyl-ACP + Water  (cytosol)

40. 12-methyl-trans-tetra-dec-2-enoyl-ACPNAD+ oxidoreductase (A-specific), EC 1.3.1.9
   12-methyl-trans-tetra-dec-2-enoyl-ACP + proton + Nicotinamide adenine dinucleotide - reduced => 12-methyl-tetra-decanoyl-ACP + Nicotinamide adenine dinucleotide  (cytosol)

41. 12-methyl-tetra-decanoyl-ACPmalonyl-[acyl-carrier-protein] C-acyltransferase (decarboxylating), EC 2.3.1.41
   12-methyl-tetra-decanoyl-ACP + proton + Malonyl-[acyl-carrier protein] => 14-methyl-3-oxo-hexa-decanoyl-ACP + acyl carrier protein + Carbon dioxide  (cytosol)
   Genes: I605_RS0112205 and (I605_RS0108730 or I605_RS0112185)

42. 14-methyl-3-oxo-hexa-decanoyl-ACPNADP+ oxidoreductase, EC 1.1.1.100
   14-methyl-3-oxo-hexa-decanoyl-ACP + proton + Nicotinamide adenine dinucleotide phosphate - reduced <=> 14-methyl-3-hydroxy-hexa-decanoyl-ACP + Nicotinamide adenine dinucleotide phosphate  (cytosol)
   Genes: I605_RS0110275 or I605_RS0112195

43. 14-methyl-3-hydroxy-hexa-decanoyl-ACP hydro-lyase, EC 4.2.1.59
   14-methyl-3-hydroxy-hexa-decanoyl-ACP => 14-methyl-trans-hexa-dec-2-enoyl-ACP + Water  (cytosol)

44. 14-methyl-trans-hexa-dec-2-enoyl-ACPNAD+ oxidoreductase (A-specific), EC 1.3.1.9
   14-methyl-trans-hexa-dec-2-enoyl-ACP + proton + Nicotinamide adenine dinucleotide - reduced => 14-methyl-hexa-decanoyl-ACP + Nicotinamide adenine dinucleotide  (cytosol)

45. Fatty-acyl-ACP synthase (n-C14:0ACP), reversed
   acyl carrier protein + Carbon dioxide + Water + Myristoyl-ACP (n-C14:0ACP) + 2 Nicotinamide adenine dinucleotide phosphate => Dodecanoyl-ACP (n-C12:0ACP) + 3 proton + Malonyl-[acyl-carrier protein] + 2 Nicotinamide adenine dinucleotide phosphate - reduced  (cytosol)

46. 3-oxoacyl-[acyl-carrier-protein] synthase (n-C14:0), EC 2.3.1.41
   Dodecanoyl-ACP (n-C12:0ACP) + proton + Malonyl-[acyl-carrier protein] => 3-Oxotetradecanoyl-[acyl-carrier protein] + acyl carrier protein + Carbon dioxide  (cytosol)
   Genes: (I605_RS0112205 and (I605_RS0108730 or I605_RS0112185)) or I605_RS0104940 or WP_023623861.1

47. 3-oxoacyl-[acyl-carrier-protein] reductase (n-C14:0), EC 1.1.1.100
   3-Oxotetradecanoyl-[acyl-carrier protein] + proton + Nicotinamide adenine dinucleotide phosphate - reduced <=> (R)-3-Hydroxytetradecanoyl-[acyl-carrier protein] + Nicotinamide adenine dinucleotide phosphate  (cytosol)
   Genes: (I605_RS0110275 or I605_RS0112195) or WP_021449845.1

48. 3-oxoacyl-[acyl-carrier-protein] synthase (n-C10:0), EC 2.3.1.41
   proton + Malonyl-[acyl-carrier protein] + Octanoyl-ACP (n-C8:0ACP) => 3-Oxodecanoyl-[acyl-carrier protein] + acyl carrier protein + Carbon dioxide  (cytosol)
   Genes: ((I605_RS0108730 or I605_RS0112185) and I605_RS0112205) or I605_RS0104940 or WP_023623861.1

49. 3-oxoacyl-[acyl-carrier-protein] reductase (n-C10:0), EC 1.1.1.100
   3-Oxodecanoyl-[acyl-carrier protein] + proton + Nicotinamide adenine dinucleotide phosphate - reduced <=> (R)-3-Hydroxydecanoyl-[acyl-carrier protein] + Nicotinamide adenine dinucleotide phosphate  (cytosol)
   Genes: (I605_RS0110275 or I605_RS0112195) or WP_021449845.1

50. 10-methyl-undecanoyl-ACPmalonyl-[acyl-carrier-protein] C-acyltransferase (decarboxylating), EC 2.3.1.41
   10-methyl-undecanoyl-ACP + proton + Malonyl-[acyl-carrier protein] => 12-methyl-3-oxo-tridecanoyl-ACP + acyl carrier protein + Carbon dioxide  (cytosol)
   Genes: (I605_RS0108730 or I605_RS0112185) and I605_RS0112205

51. 12-methyl-3-oxo-tridecanoyl-ACPNADP+ oxidoreductase, EC 1.1.1.100
   12-methyl-3-oxo-tridecanoyl-ACP + proton + Nicotinamide adenine dinucleotide phosphate - reduced <=> 12-methyl-3-hydroxy-tridecanoyl-ACP + Nicotinamide adenine dinucleotide phosphate  (cytosol)
   Genes: I605_RS0112195 or I605_RS0110275

52. 11-methyl-dodecanoyl-ACPmalonyl-[acyl-carrier-protein] C-acyltransferase (decarboxylating), EC 2.3.1.41
   11-methyl-dodecanoyl-ACP + proton + Malonyl-[acyl-carrier protein] => 13-methyl-3-oxo-tetra-decanoyl-ACP + acyl carrier protein + Carbon dioxide  (cytosol)
   Genes: (I605_RS0112185 or I605_RS0108730) and I605_RS0112205

53. 13-methyl-3-oxo-tetra-decanoyl-ACPNADP+ oxidoreductase, EC 1.1.1.100
   13-methyl-3-oxo-tetra-decanoyl-ACP + proton + Nicotinamide adenine dinucleotide phosphate - reduced <=> 13-methyl-3-hydroxy-tetra-decanoyl-ACP + Nicotinamide adenine dinucleotide phosphate  (cytosol)
   Genes: I605_RS0110275 or I605_RS0112195

54. 13-methyl-3-hydroxy-tetra-decanoyl-ACP hydro-lyase, EC 4.2.1.59
   13-methyl-3-hydroxy-tetra-decanoyl-ACP => 13-methyl-trans-tetra-dec-2-enoyl-ACP + Water  (cytosol)

55. 13-methyl-trans-tetra-dec-2-enoyl-ACPNAD+ oxidoreductase (A-specific), EC 1.3.1.9
   13-methyl-trans-tetra-dec-2-enoyl-ACP + proton + Nicotinamide adenine dinucleotide - reduced => 13-methyl-tetra-decanoyl-ACP + Nicotinamide adenine dinucleotide  (cytosol)

56. 13-methyl-tetra-decanoyl-ACPmalonyl-[acyl-carrier-protein] C-acyltransferase (decarboxylating), EC 2.3.1.41
   13-methyl-tetra-decanoyl-ACP + proton + Malonyl-[acyl-carrier protein] => 15-methyl-3-oxo-hexa-decanoyl-ACP + acyl carrier protein + Carbon dioxide  (cytosol)
   Genes: I605_RS0112205 and (I605_RS0108730 or I605_RS0112185)

57. 15-methyl-3-oxo-hexa-decanoyl-ACPNADP+ oxidoreductase, EC 1.1.1.100
   15-methyl-3-oxo-hexa-decanoyl-ACP + proton + Nicotinamide adenine dinucleotide phosphate - reduced <=> 15-methyl-3-hydroxy-hexa-decanoyl-ACP + Nicotinamide adenine dinucleotide phosphate  (cytosol)
   Genes: I605_RS0110275 or I605_RS0112195

58. 15-methyl-3-hydroxy-hexa-decanoyl-ACP hydro-lyase, EC 4.2.1.59
   15-methyl-3-hydroxy-hexa-decanoyl-ACP => 15-methyl-trans-hexa-dec-2-enoyl-ACP + Water  (cytosol)

59. 15-methyl-trans-hexa-dec-2-enoyl-ACPNAD+ oxidoreductase (A-specific), EC 1.3.1.9
   15-methyl-trans-hexa-dec-2-enoyl-ACP + proton + Nicotinamide adenine dinucleotide - reduced => 15-methyl-hexa-decanoyl-ACP + Nicotinamide adenine dinucleotide  (cytosol)

60. 3-oxoacyl-[acyl-carrier-protein] synthase (n-C12:0), EC 2.3.1.41
   Decanoyl-ACP (n-C10:0ACP) + proton + Malonyl-[acyl-carrier protein] => 3-Oxododecanoyl-[acyl-carrier protein] + acyl carrier protein + Carbon dioxide  (cytosol)
   Genes: ((I605_RS0108730 or I605_RS0112185) and I605_RS0112205) or I605_RS0104940 or WP_023623861.1

61. 3-oxoacyl-[acyl-carrier-protein] reductase (n-C12:0), EC 1.1.1.100
   3-Oxododecanoyl-[acyl-carrier protein] + proton + Nicotinamide adenine dinucleotide phosphate - reduced <=> (R)-3-Hydroxydodecanoyl-[acyl-carrier protein] + Nicotinamide adenine dinucleotide phosphate  (cytosol)
   Genes: (I605_RS0110275 or I605_RS0112195) or WP_021449845.1

62. 12-methyl-tridecanoyl-ACPmalonyl-[acyl-carrier-protein] C-acyltransferase (decarboxylating), EC 2.3.1.41
   12-methyl-tridecanoyl-ACP + proton + Malonyl-[acyl-carrier protein] => 14-methyl-3-oxo-pentadecanoyl-ACP + acyl carrier protein + Carbon dioxide  (cytosol)
   Genes: I605_RS0112205 and (I605_RS0108730 or I605_RS0112185)

63. 14-methyl-3-oxo-pentadecanoyl-ACPNADP+ oxidoreductase, EC 1.1.1.100
   14-methyl-3-oxo-pentadecanoyl-ACP + proton + Nicotinamide adenine dinucleotide phosphate - reduced <=> 14-methyl-3-hydroxy-pentadecanoyl-ACP + Nicotinamide adenine dinucleotide phosphate  (cytosol)
   Genes: I605_RS0112195 or I605_RS0110275

64. 3-oxoacyl-[acyl-carrier-protein] synthase (n-C16:0), EC 2.3.1.41
   proton + Malonyl-[acyl-carrier protein] + Myristoyl-ACP (n-C14:0ACP) => 3-Oxohexadecanoyl-[acyl-carrier protein] + acyl carrier protein + Carbon dioxide  (cytosol)
   Genes: (I605_RS0112205 and (I605_RS0112185 or I605_RS0108730)) or I605_RS0104940 or WP_023623861.1

65. 3-oxoacyl-[acyl-carrier-protein] reductase (n-C16:0), EC 1.1.1.100
   3-Oxohexadecanoyl-[acyl-carrier protein] + proton + Nicotinamide adenine dinucleotide phosphate - reduced <=> R-3-hydroxypalmitoyl-[acyl-carrier protein] + Nicotinamide adenine dinucleotide phosphate  (cytosol)
   Genes: (I605_RS0112195 or I605_RS0110275) or WP_021449845.1

66. 3-oxoacyl-[acyl-carrier-protein] synthase (n-C18:0), EC 2.3.1.41
   proton + Malonyl-[acyl-carrier protein] + Palmitoyl-ACP (n-C16:0ACP) => 3-Oxooctadecanoyl-[acyl-carrier protein] + acyl carrier protein + Carbon dioxide  (cytosol)
   Genes: (I605_RS0112185 or I605_RS0108730) and I605_RS0112205

67. 3-oxoacyl-[acyl-carrier-protein] reductase (n-C18:0), EC 1.1.1.100
   3-Oxooctadecanoyl-[acyl-carrier protein] + proton + Nicotinamide adenine dinucleotide phosphate - reduced <=> (R)-3-Hydroxyoctadecanoyl-[acyl-carrier protein] + Nicotinamide adenine dinucleotide phosphate  (cytosol)
   Genes: I605_RS0112195 or I605_RS0110275

68. 2-methylpropionyl-ACPmalonyl-[acyl-carrier-protein] C-acyltransferase (decarboxylating), EC 2.3.1.41
   2-methylpropionyl-ACP,isobutyryl-ACP + proton + Malonyl-[acyl-carrier protein] => 4-methyl-3-oxo-pentanoyl-ACP + acyl carrier protein + Carbon dioxide  (cytosol)
   Genes: I605_RS0112205 and (I605_RS0108730 or I605_RS0112185)

69. 4-methyl-3-oxo-pentanoyl-ACPNADP+ oxidoreductase, EC 1.1.1.100
   4-methyl-3-oxo-pentanoyl-ACP + proton + Nicotinamide adenine dinucleotide phosphate - reduced <=> 4-methyl-3-hydroxy-pentanoyl-ACP + Nicotinamide adenine dinucleotide phosphate  (cytosol)
   Genes: I605_RS0110275 or I605_RS0112195

70. 3-methylbutanoyl-ACPmalonyl-[acyl-carrier-protein] C-acyltransferase (decarboxylating), EC 2.3.1.41
   3-methylbutanoyl-ACP,isovaleryl-ACP + proton + Malonyl-[acyl-carrier protein] => 5-methyl-3-oxo-hexanoyl-ACP + acyl carrier protein + Carbon dioxide  (cytosol)
   Genes: (I605_RS0112185 or I605_RS0108730) and I605_RS0112205

71. 5-methyl-3-oxo-hexanoyl-ACPNADP+ oxidoreductase, EC 1.1.1.100
   5-methyl-3-oxo-hexanoyl-ACP + proton + Nicotinamide adenine dinucleotide phosphate - reduced <=> 5-methyl-3-hydroxy-hexanoyl-ACP + Nicotinamide adenine dinucleotide phosphate  (cytosol)
   Genes: I605_RS0112195 or I605_RS0110275

72. 5-methyl-3-hydroxy-hexanoyl-ACP hydro-lyase, EC 4.2.1.59
   5-methyl-3-hydroxy-hexanoyl-ACP => 5-methyl-trans-hex-2-enoyl-ACP + Water  (cytosol)

73. 5-methyl-trans-hex-2-enoyl-ACPNAD+ oxidoreductase (A-specific), EC 1.3.1.9
   5-methyl-trans-hex-2-enoyl-ACP + proton + Nicotinamide adenine dinucleotide - reduced => 5-methyl-hexanoyl-ACP + Nicotinamide adenine dinucleotide  (cytosol)

74. 5-methyl-hexanoyl-ACPmalonyl-[acyl-carrier-protein] C-acyltransferase (decarboxylating), EC 2.3.1.41
   5-methyl-hexanoyl-ACP + proton + Malonyl-[acyl-carrier protein] => 7-methyl-3-oxo-octanoyl-ACP + acyl carrier protein + Carbon dioxide  (cytosol)
   Genes: (I605_RS0108730 or I605_RS0112185) and I605_RS0112205

75. 7-methyl-3-oxo-octanoyl-ACPNADP+ oxidoreductase, EC 1.1.1.100
   7-methyl-3-oxo-octanoyl-ACP + proton + Nicotinamide adenine dinucleotide phosphate - reduced <=> 7-methyl-3-hydroxy-octanoyl-ACP + Nicotinamide adenine dinucleotide phosphate  (cytosol)
   Genes: I605_RS0112195 or I605_RS0110275

76. 7-methyl-3-hydroxy-octanoyl-ACP hydro-lyase, EC 4.2.1.59
   7-methyl-3-hydroxy-octanoyl-ACP => 7-methyl-trans-oct-2-enoyl-ACP + Water  (cytosol)

77. 7-methyl-trans-oct-2-enoyl-ACPNAD+ oxidoreductase (A-specific), EC 1.3.1.9
   7-methyl-trans-oct-2-enoyl-ACP + proton + Nicotinamide adenine dinucleotide - reduced => 7-methyl-octanoyl-ACP + Nicotinamide adenine dinucleotide  (cytosol)

78. 7-methyl-octanoyl-ACPmalonyl-[acyl-carrier-protein] C-acyltransferase (decarboxylating), EC 2.3.1.41
   7-methyl-octanoyl-ACP + proton + Malonyl-[acyl-carrier protein] => 9-methyl-3-oxo-decanoyl-ACP + acyl carrier protein + Carbon dioxide  (cytosol)
   Genes: I605_RS0112205 and (I605_RS0108730 or I605_RS0112185)

79. 9-methyl-3-oxo-decanoyl-ACPNADP+ oxidoreductase, EC 1.1.1.100
   9-methyl-3-oxo-decanoyl-ACP + proton + Nicotinamide adenine dinucleotide phosphate - reduced <=> 9-methyl-3-hydroxy-decanoyl-ACP + Nicotinamide adenine dinucleotide phosphate  (cytosol)
   Genes: I605_RS0110275 or I605_RS0112195

80. 9-methyl-3-hydroxy-decanoyl-ACP hydro-lyase, EC 4.2.1.59
   9-methyl-3-hydroxy-decanoyl-ACP => 9-methyl-trans-dec-2-enoyl-ACP + Water  (cytosol)

81. 9-methyl-trans-dec-2-enoyl-ACPNAD+ oxidoreductase (A-specific), EC 1.3.1.9
   9-methyl-trans-dec-2-enoyl-ACP + proton + Nicotinamide adenine dinucleotide - reduced => 9-methyl-decanoyl-ACP + Nicotinamide adenine dinucleotide  (cytosol)

82. 9-methyl-decanoyl-ACPmalonyl-[acyl-carrier-protein] C-acyltransferase (decarboxylating), EC 2.3.1.41
   9-methyl-decanoyl-ACP + proton + Malonyl-[acyl-carrier protein] => 11-methyl-3-oxo-dodecanoyl-ACP + acyl carrier protein + Carbon dioxide  (cytosol)
   Genes: I605_RS0112205 and (I605_RS0112185 or I605_RS0108730)

83. 11-methyl-3-oxo-dodecanoyl-ACPNADP+ oxidoreductase, EC 1.1.1.100
   11-methyl-3-oxo-dodecanoyl-ACP + proton + Nicotinamide adenine dinucleotide phosphate - reduced <=> 11-methyl-3-hydroxy-dodecanoyl-ACP + Nicotinamide adenine dinucleotide phosphate  (cytosol)
   Genes: I605_RS0112195 or I605_RS0110275

84. 11-methyl-3-hydroxy-dodecanoyl-ACP hydro-lyase, EC 4.2.1.59
   11-methyl-3-hydroxy-dodecanoyl-ACP => 11-methyl-trans-dodec-2-enoyl-ACP + Water  (cytosol)

85. 11-methyl-trans-dodec-2-enoyl-ACPNAD+ oxidoreductase (A-specific), EC 1.3.1.9
   11-methyl-trans-dodec-2-enoyl-ACP + proton + Nicotinamide adenine dinucleotide - reduced => 11-methyl-dodecanoyl-ACP + Nicotinamide adenine dinucleotide  (cytosol)

86. 4-methyl-3-oxo-hexanoyl-ACPmalonyl-[acyl-carrier-protein] C-acyltransferase (decarboxylating), EC 2.3.1.41
   2-methylbutanoyl-ACP,2-methylbutyryl-ACP + proton + Malonyl-[acyl-carrier protein] => 4-methyl-3-oxo-hexanoyl-ACP + acyl carrier protein + Carbon dioxide  (cytosol)
   Genes: (I605_RS0108730 or I605_RS0112185) and I605_RS0112205

87. 4-methyl-3-oxo-hexanoyl-ACPNADP+ oxidoreductase, EC 1.1.1.100
   4-methyl-3-oxo-hexanoyl-ACP + proton + Nicotinamide adenine dinucleotide phosphate - reduced <=> 4-methyl-3-hydroxy-hexanoyl-ACP + Nicotinamide adenine dinucleotide phosphate  (cytosol)
   Genes: I605_RS0110275 or I605_RS0112195

88. 4-methyl-3-hydroxy-hexanoyl-ACP hydro-lyase, EC 4.2.1.59
   4-methyl-3-hydroxy-hexanoyl-ACP => 4-methyl-trans-hex-2-enoyl-ACP + Water  (cytosol)

89. 4-methyl-trans-hex-2-enoyl-ACPNAD+ oxidoreductase (A-specific), EC 1.3.1.9
   4-methyl-trans-hex-2-enoyl-ACP + proton + Nicotinamide adenine dinucleotide - reduced => 4-methyl-hexanoyl-ACP + Nicotinamide adenine dinucleotide  (cytosol)

90. 4-methyl-hexanoyl-ACPmalonyl-[acyl-carrier-protein] C-acyltransferase (decarboxylating), EC 2.3.1.41
   4-methyl-hexanoyl-ACP + proton + Malonyl-[acyl-carrier protein] => 6-methyl-3-oxo-octanoyl-ACP + acyl carrier protein + Carbon dioxide  (cytosol)
   Genes: I605_RS0112205 and (I605_RS0108730 or I605_RS0112185)

91. 6-methyl-3-oxo-octanoyl-ACPNADP+ oxidoreductase, EC 1.1.1.100
   6-methyl-3-oxo-octanoyl-ACP + proton + Nicotinamide adenine dinucleotide phosphate - reduced <=> 6-methyl-3-hydroxy-octanoyl-ACP + Nicotinamide adenine dinucleotide phosphate  (cytosol)
   Genes: I605_RS0110275 or I605_RS0112195

92. 6-methyl-3-hydroxy-octanoyl-ACP hydro-lyase, EC 4.2.1.59
   6-methyl-3-hydroxy-octanoyl-ACP => 6-methyl-trans-oct-2-enoyl-ACP + Water  (cytosol)

93. 6-methyl-trans-oct-2-enoyl-ACPNAD+ oxidoreductase (A-specific), EC 1.3.1.9
   6-methyl-trans-oct-2-enoyl-ACP + proton + Nicotinamide adenine dinucleotide - reduced => 6-methyl-octanoyl-ACP + Nicotinamide adenine dinucleotide  (cytosol)

94. 6-methyl-octanoyl-ACPmalonyl-[acyl-carrier-protein] C-acyltransferase (decarboxylating), EC 2.3.1.41
   6-methyl-octanoyl-ACP + proton + Malonyl-[acyl-carrier protein] => 8-methyl-3-oxo-decanoyl-ACP + acyl carrier protein + Carbon dioxide  (cytosol)
   Genes: I605_RS0112205 and (I605_RS0112185 or I605_RS0108730)

95. 8-methyl-3-oxo-decanoyl-ACPNADP+ oxidoreductase, EC 1.1.1.100
   8-methyl-3-oxo-decanoyl-ACP + proton + Nicotinamide adenine dinucleotide phosphate - reduced <=> 8-methyl-3-hydroxy-decanoyl-ACP + Nicotinamide adenine dinucleotide phosphate  (cytosol)
   Genes: I605_RS0110275 or I605_RS0112195

96. 8-methyl-3-hydroxy-decanoyl-ACP hydro-lyase, EC 4.2.1.59
   8-methyl-3-hydroxy-decanoyl-ACP => 8-methyl-trans-dec-2-enoyl-ACP + Water  (cytosol)

97. 8-methyl-trans-dec-2-enoyl-ACPNAD+ oxidoreductase (A-specific), EC 1.3.1.9
   8-methyl-trans-dec-2-enoyl-ACP + proton + Nicotinamide adenine dinucleotide - reduced => 8-methyl-decanoyl-ACP + Nicotinamide adenine dinucleotide  (cytosol)

98. 8-methyl-decanoyl-ACPmalonyl-[acyl-carrier-protein] C-acyltransferase (decarboxylating), EC 2.3.1.41
   8-methyl-decanoyl-ACP + proton + Malonyl-[acyl-carrier protein] => 10-methyl-3-oxo-dodecanoyl-ACP + acyl carrier protein + Carbon dioxide  (cytosol)
   Genes: I605_RS0112205 and (I605_RS0112185 or I605_RS0108730)

99. 10-methyl-3-oxo-dodecanoyl-ACPNADP+ oxidoreductase, EC 1.1.1.100
   10-methyl-3-oxo-dodecanoyl-ACP + proton + Nicotinamide adenine dinucleotide phosphate - reduced <=> 10-methyl-3-hydroxy-dodecanoyl-ACP + Nicotinamide adenine dinucleotide phosphate  (cytosol)
   Genes: I605_RS0110275 or I605_RS0112195

100. 4-methyl-pentanoyl-ACPmalonyl-[acyl-carrier-protein] C-acyltransferase (decarboxylating), EC 2.3.1.41
   4-methyl-pentanoyl-ACP + proton + Malonyl-[acyl-carrier protein] => 6-methyl-3-oxo-heptanoyl-ACP + acyl carrier protein + Carbon dioxide  (cytosol)
   Genes: (I605_RS0108730 or I605_RS0112185) and I605_RS0112205

101. 6-methyl-3-oxo-heptanoyl-ACPNADP+ oxidoreductase, EC 1.1.1.100
   6-methyl-3-oxo-heptanoyl-ACP + proton + Nicotinamide adenine dinucleotide phosphate - reduced <=> 6-methyl-3-hydroxy-heptanoyl-ACP + Nicotinamide adenine dinucleotide phosphate  (cytosol)
   Genes: I605_RS0112195 or I605_RS0110275

102. 3-oxoacyl-[acyl-carrier-protein] synthase (n-C6:0), EC 2.3.1.41
   Butyryl-ACP (n-C4:0ACP) + proton + Malonyl-[acyl-carrier protein] => 3-Oxohexanoyl-[acyl-carrier protein] + acyl carrier protein + Carbon dioxide  (cytosol)
   Genes: ((I605_RS0112185 or I605_RS0108730) and I605_RS0112205) or I605_RS0104940 or WP_023623861.1

103. 3-oxoacyl-[acyl-carrier-protein] reductase (n-C6:0), EC 1.1.1.100
   3-Oxohexanoyl-[acyl-carrier protein] + proton + Nicotinamide adenine dinucleotide phosphate - reduced <=> (R)-3-Hydroxyhexanoyl-[acyl-carrier protein] + Nicotinamide adenine dinucleotide phosphate  (cytosol)
   Genes: (I605_RS0112195 or I605_RS0110275) or WP_021449845.1

104. 6-methyl-heptanoyl-ACPmalonyl-[acyl-carrier-protein] C-acyltransferase (decarboxylating), EC 2.3.1.41
   6-methyl-heptanoyl-ACP + proton + Malonyl-[acyl-carrier protein] => 8-methyl-3-oxo-nonanoyl-ACP + acyl carrier protein + Carbon dioxide  (cytosol)
   Genes: (I605_RS0112185 or I605_RS0108730) and I605_RS0112205

105. 8-methyl-3-oxo-nonanoyl-ACPNADP+ oxidoreductase, EC 1.1.1.100
   8-methyl-3-oxo-nonanoyl-ACP + proton + Nicotinamide adenine dinucleotide phosphate - reduced <=> 8-methyl-3-hydroxy-nonanoyl-ACP + Nicotinamide adenine dinucleotide phosphate  (cytosol)
   Genes: I605_RS0110275 or I605_RS0112195

106. 3-oxoacyl-[acyl-carrier-protein] synthase (n-C8:0), EC 2.3.1.41
   proton + Hexanoyl-ACP (n-C6:0ACP) + Malonyl-[acyl-carrier protein] => 3-Oxooctanoyl-[acyl-carrier protein] + acyl carrier protein + Carbon dioxide  (cytosol)
   Genes: (I605_RS0112205 and (I605_RS0108730 or I605_RS0112185)) or I605_RS0104940 or WP_023623861.1

107. 3-oxoacyl-[acyl-carrier-protein] reductase (n-C8:0), EC 1.1.1.100
   3-Oxooctanoyl-[acyl-carrier protein] + proton + Nicotinamide adenine dinucleotide phosphate - reduced <=> (R)-3-Hydroxyoctanoyl-[acyl-carrier protein] + Nicotinamide adenine dinucleotide phosphate  (cytosol)
   Genes: (I605_RS0112195 or I605_RS0110275) or WP_021449845.1

108. 8-methyl-nonanoyl-ACPmalonyl-[acyl-carrier-protein] C-acyltransferase (decarboxylating), EC 2.3.1.41
   8-methyl-nonanoyl-ACP + proton + Malonyl-[acyl-carrier protein] => 10-methyl-3-oxo-undecanoyl-ACP + acyl carrier protein + Carbon dioxide  (cytosol)
   Genes: I605_RS0112205 and (I605_RS0112185 or I605_RS0108730)

109. 10-methyl-3-oxo-undecanoyl-ACPNADP+ oxidoreductase, EC 1.1.1.100
   10-methyl-3-oxo-undecanoyl-ACP + proton + Nicotinamide adenine dinucleotide phosphate - reduced <=> 10-methyl-3-hydroxy-undecanoyl-ACP + Nicotinamide adenine dinucleotide phosphate  (cytosol)
   Genes: I605_RS0110275 or I605_RS0112195

110. beta-ketoacyl-ACP synthase, EC 2.3.1.41
   Acetyl-ACP + proton + Malonyl-[acyl-carrier protein] => acyl carrier protein + Acetoacetyl-ACP + Carbon dioxide  (cytosol)
   Genes: (I605_RS0112205 and (I605_RS0108730 or I605_RS0112185)) or I605_RS0104940 or WP_023623861.1

111. 3-oxoacyl-[acyl-carrier-protein] reductase (n-C4:0), EC 1.1.1.100
   Acetoacetyl-ACP + proton + Nicotinamide adenine dinucleotide phosphate - reduced <=> (3R)-3-Hydroxyacyl-[acyl-carrier protein] + Nicotinamide adenine dinucleotide phosphate  (cytosol)
   Genes: (I605_RS0110275 or I605_RS0112195) or WP_021449845.1

Subsystem: Fatty acid synthesis